One subsystem of Path2Models BMID000000142352, a genome-scale metabolic model of Pseudomonas sp. UW4: 1 reaction and 3 genes.
The model assigns no subsystems; reactions are grouped by the KEGG pathway of their KEGG reaction, so a group may be only a fragment of its pathway. Arrows are two-way because the pipeline did not curate directions.

1. sedoheptulose-7-phosphate:D-glyceraldehyde-3-phosphate glycolaldehydetransferase, EC 2.2.1.-, 2.2.1.1
   sedoheptulose 7-phosphate(2-) + 1-deoxy-1-imino-D-erythrose 4-phosphate ⇌ 3-amino-3-deoxy-D-fructose 6-phosphate + D-ribose 5-phosphate  (intracellular)
   Genes: PputUW4_02103 or PputUW4_02104 or PputUW4_05066

Genes: PputUW4_02103, PputUW4_02104, PputUW4_05066

Subsystem: Biosynthesis of ansamycins